Cardiolipin Biosynthesis CL(10:0/15:0/20:1(11Z)/23:1(11Z)) (SMP0004066, PW004864)

Organism: Saccharomyces cerevisiae
Category: Metabolite Pathway / Metabolic

Reactions
1. Hydrogen Ion + Glycerone phosphate + NADPH => NADP + Glycerol 3-phosphate
2. (2E)-Hexadecenoyl-CoA + Glycerol 3-phosphate => Coenzyme A + 1-palmitoylglycerol 3-phosphate; catalysed by Glycerol-3-phosphate O-acyltransferase (GPT2, SCT1)
3. Palmityl-CoA + 1-palmitoylglycerol 3-phosphate => Coenzyme A + PA(10:0/15:0); catalysed by oleoyl-CoA: lysophosphatidate acyltransferase (LOA1, ALE1, TGL4, SLC1, TGL5)
4. Transport: PA(10:0/15:0) [Endoplasmic Reticulum] => PA(10:0/15:0) [Mitochondrial Outer Membrane]; transporter: ERMES COMPLEX (MMM1, MDM12, MDM10, MDM34)
5. Transport: PA(10:0/15:0) [Mitochondrial Outer Membrane] => PA(10:0/15:0) [Inner Membrane]; transporter: Ups1/Mdm35p heterodimer (UPS1, MDM35)
6. PA(10:0/15:0) + Cytidine triphosphate + Hydrogen Ion => CDP-DG(10:0/15:0) + Pyrophosphate; catalysed by Phosphatidate cytidylyltransferase (CDS1, TAM41); EC 2.7.7.41
7. CDP-DG(10:0/15:0) + Glycerol 3-phosphate => Cytidine monophosphate + PGP(16:0/16:0) + Hydrogen Ion; catalysed by CDP-diacylglycerol--glycerol-3-phosphate 3-phosphatidyltransferase (PGS1); EC 2.7.8.5
8. Water + PGP(16:0/16:0) => PG(16:0/16:0) + Phosphate; catalysed by Phosphatidylglycerophosphatase GEP4, mitochondrial (GEP4); EC 3.1.3.27
9. PG(16:0/16:0) + CDP-DG(20:1(11Z)/23:1(11Z)) => Cytidine monophosphate + Hydrogen Ion + CL(10:0/15:0/20:1(11Z)/23:1(11Z)); catalysed by Cardiolipin synthase (CMP-forming) (CRD1); EC 2.7.8.41
10. CL(10:0/15:0/20:1(11Z)/23:1(11Z)) => CL(10:0/15:0/20:1(11Z)/23:1(11Z)) (the change is not specified)
11. CL(10:0/15:0/20:1(11Z)/23:1(11Z)) => 1-MLCL(0:0/16:0/16:0/16:0); catalysed by lipase Cldp1 (CENPK1137D_3078)
12. 1-MLCL(0:0/16:0/16:0/16:0) => 2-MLCL(10:0/15:0/20:1(11Z)/0:0)
13. 2-MLCL(10:0/15:0/20:1(11Z)/0:0) => 2-MLCL(10:0/15:0/20:1(11Z)/0:0) (the change is not specified)
14. 2-MLCL(10:0/15:0/20:1(11Z)/0:0) => CL(10:0/15:0/20:1(11Z)/23:1(11Z)); catalysed by transacylase Taz1p (CENPK1137D_1833)

Proteins
Glycerol-3-phosphate O-acyltransferase 2 (GPT2, P36148); Glycerol-3-phosphate O-acyltransferase 1 (SCT1, P32784); acyl-CoA:lyso-phospholipid acyltransferase (ALE1, Q08548); Probable 1-acyl-sn-glycerol-3-phosphate acyltransferase (SLC1, P33333); Lipase 4 (TGL4, P36165); Lysophosphatidic acid:oleoyl-CoA acyltransferase 1 (LOA1, Q06508); Lipase 5 (TGL5, Q12043); CDP-diacylglycerol--glycerol-3-phosphate 3-phosphatidyltransferase (PGS1, P25578); Phosphatidate cytidylyltransferase, mitochondrial (TAM41, P53230); Phosphatidylglycerophosphatase GEP4, mitochondrial (GEP4, P38812); Protein UPS1, mitochondrial (UPS1, Q05776); Mitochondrial distribution and morphology protein 34 (MDM34, P53083); Phosphatidate cytidylyltransferase (CDS1, P38221); Mitochondrial distribution and morphology protein 35 (MDM35, O60200); Maintenance of mitochondrial morphology protein 1 (MMM1, P41800); Mitochondrial distribution and morphology protein 10 (MDM10, P18409); Mitochondrial distribution and morphology protein 12 (MDM12, Q92328); Cardiolipin synthase (CMP-forming) (CRD1, Q07560); lipase Cldp1 (CENPK1137D_3078, N1P9W4); transacylase Taz1p (CENPK1137D_1833, N1NWI7)

Metabolites
(2E)-Hexadecenoyl-CoA; 1-MLCL(0:0/16:0/16:0/16:0); 1-palmitoylglycerol 3-phosphate; 2-MLCL(10:0/15:0/20:1(11Z)/0:0); CDP-DG(10:0/15:0); CDP-DG(20:1(11Z)/23:1(11Z)); CL(10:0/15:0/20:1(11Z)/23:1(11Z)); Coenzyme A; Cytidine monophosphate; Cytidine triphosphate; Glycerol 3-phosphate; Glycerone phosphate; Hydrogen Ion; NADP; NADPH; PA(10:0/15:0); PG(16:0/16:0); PGP(16:0/16:0); Palmityl-CoA; Phosphate; Pyrophosphate; Water

Summary
The biosynthesis of cardiolipin (CL) begins in the endoplasmic reticulum. Glycerone phosphate interacts with an NADPH resulting in the release of NADP and glycerol 3-phosphate. Glycerol 3-phosphate reacts with glycerol-3-phosphate O-acyltransferase resulting in the release of 1-acyl-sn-glycerol 3-phosphate (lysophosphatidic acid or LysoPA). The resulting compound reacts with an acyl-CoA via lysophosphatidate acyltransferase, resulting in the release of a phosphatidic acid (PA or 1,2-diacyl-sn-glycerol 3-phosphate). Phosphatidic acid is transported to the mitochondrial outer membrane. Once in, it gets transported into the mitochondrial inner membrane. The phosphatidic acid reacts with cytidine triphosphate through a phosphatidate cytidyltransferase resulting in the release of a CDP-diacylglycerol (CDP-DG). The resulting compound reacts with a glycerol 3-phosphate through a CDP-diacylglycerol-glycerol-3-phosphate 3-phosphatidyltransferase resulting in the release of cytidine monophosphate and phosphatidylglycerophosphate (PGP). PGP reacts with phosphatidylglycerophosphatase GEP4 resulting in the release of phosphatidylglycerol (PG). PG reacts with a CDP-DG through a cardiolipin synthase resulting in the release of CL and cytidine monophosphate. Cardiolipin remodelling begins with the removal of an acyl chain to form 1-monolysocardiolipin (1-MLCL) via the lipase Cld1p. This is followed by the enzyme Taz1p transferring an acyl chain from a phospholipid (e.g. phosphatidylcholine) to reform cardiolipin.

References
PMID 8196651, PMID 7961476, PMID 15210723, PMID 7476212, PMID 8789261, PMID 9169874, PMID 11544256, PMID 8196765, PMID 24374639, PMID 7608137, PMID 1332308, PMID 8972579, PMID 8203164